One subsystem of AGORA2 Streptococcus parasanguinis FW213, a genome-scale metabolic model of Streptococcus parasanguinis FW213, version 2.01: 4 reactions and 8 genes.

1. Adenine Phosphoribosyltransferase, EC 2.4.2.7, 2.4.2.8
   Adenine + 5-Phospho-alpha-D-ribose 1-diphosphate => AMP + Diphosphate  (cytosol)
   Genes: WP_003015168.1 or SPAF_RS06880
   Rhea 16612; KEGG R00190; MetaNetX MNXR95482

2. Guanine Phosphoribosyltransferase, EC 2.4.2.22, 2.4.2.7, 2.4.2.8
   Guanine + 5-Phospho-alpha-D-ribose 1-diphosphate => GMP + Diphosphate  (cytosol)
   Genes: SPAF_RS00060
   Rhea 25427; KEGG R01229; MetaNetX MNXR100409

3. Hypoxanthine Phosphoribosyltransferase (Hypoxanthine), EC 2.4.2.8
   Hypoxanthine + 5-Phospho-alpha-D-ribose 1-diphosphate => IMP + Diphosphate  (cytosol)
   Genes: SPAF_RS00060
   Rhea 17976; KEGG R01132; MetaNetX MNXR100752

4. uracil phosphoribosyltransferase, EC 2.4.2.9
   5-Phospho-alpha-D-ribose 1-diphosphate + uracil => Diphosphate + UMP  (cytosol)
   Genes: SPAF_RS05995 and (SPAF_RS05995 or WP_003005574.1 or WP_002908710.1 or WP_041826450.1 or SPAF_RS07750)
   KEGG R00966; MetaNetX MNXR105142

Subsystem: Nucleotide salvage pathway